One subsystem of gln_o2 (SBRG/MetPath), a genome-scale metabolic model of Escherichia coli str. K-12 substr. MG1655: 13 reactions and 25 genes.

reaction | equation | compartment | EC | gene rule | PMID
Alanyl aminopeptidase (cys-gly) | Cys-Gly + H2O → L-Cysteine + Glycine | cytosol | 3.4.11.1, 3.4.11.2, 3.4.11.23 | pepD [b0237] or pepN [b0932] or pepA [b4260] or pepB [b2523] | -
Cysteine Desulfhydrase | L-Cysteine + H2O → Hydrogen sulfide + Ammonium + Pyruvate | cytosol | 4.4.1.1, 4.4.1.28, 4.4.1.8 | tnaA [b3708] or metC [b3008] | -
Cysteine synthase | O-Acetyl-L-serine + Hydrogen sulfide → Acetate + L-Cysteine + H+ | cytosol | 2.5.1.47, 2.5.1.65 | cysK [b2414] or cysM [b2421] | -
D-cysteine desulfhydrase | D-Cysteine + H2O → Hydrogen sulfide + Ammonium + Pyruvate | cytosol | 4.4.1.15 | dcyD [b1919] | -
L-cysteine sulfinic acid desulfurase | 3-Sulfino-L-alanine + 2 H+ → L-Alanine + Sulfur dioxide | cytosol | 4.1.1.12, 4.4.1.1 | csdA [b2810] | -
3-mercaptopyruvate sulfurtransferase | Hydrogen cyanide + Mercaptopyruvate → H+ + Pyruvate + Thiocyanate | cytosol | 2.8.1.2 | sseA [b2521] | -
Sulfate adenyltransferase | ATP + GTP + H2O + Sulfate → Adenosine 5'-phosphosulfate + GDP + Phosphate + Diphosphate | cytosol | 2.7.7.4 | cysN [b2751] and cysD [b2752] | -
Adenylyl-sulfate kinase | Adenosine 5'-phosphosulfate + ATP → ADP + H+ + 3'-Phosphoadenylyl sulfate | cytosol | 2.7.1.25 | cysC [b2750] | -
Phosphoadenylyl-sulfate reductase (thioredoxin) | 3'-Phosphoadenylyl sulfate + Reduced thioredoxin → 2 H+ + Adenosine 3',5'-bisphosphate + Sulfite + Oxidized thioredoxin | cytosol | 1.8.4.8 | (cysH [b2762] and trxC [b2582]) or (cysH [b2762] and trxA [b3781]) | -
3',5'-bisphosphate nucleotidase | H2O + Adenosine 3',5'-bisphosphate → AMP + Phosphate | cytosol | 3.1.3.7, 3.1.3.97 | cysQ [b4214] | -
Sulfite reductase (NADPH2) | 5 H+ + 3 Nicotinamide adenine dinucleotide phosphate - reduced + Sulfite → 3 H2O + Hydrogen sulfide + 3 Nicotinamide adenine dinucleotide phosphate | cytosol | - | cysI [b2763] and cysJ [b2764] | -
Phosphoadenylyl-sulfate reductase (glutaredoxin) | Glutaredoxin (reduced) + 3'-Phosphoadenylyl sulfate → Glutaredoxin (oxidized) + 2 H+ + Adenosine 3',5'-bisphosphate + Sulfite | cytosol | 1.8.4.8 | (cysH [b2762] and grxA [b0849]) or (cysH [b2762] and grxB [b1064]) or (cysH [b2762] and grxD [b1654]) or (cysH [b2762] and grxC [b3610]) | -
Serine O-acetyltransferase | Acetyl-CoA + L-Serine ⇌ O-Acetyl-L-serine + Coenzyme A | cytosol | 2.3.1.30 | cysE [b3607] | -

Genes: cysC, pepD, pepN, pepA, pepB, cysQ, dcyD, tnaA, metC, cysK, cysM, csdA, sseA, cysH, trxC, trxA, grxA, grxB, grxD, grxC, cysN, cysD, cysE, cysI, cysJ

Subsystem: Cysteine Metabolism